Path2Models BMID000000140854: Isoquinoline alkaloid biosynthesis
Organism: Geobacter bemidjiensis (strain Bem / ATCC BAA-1014 / DSM 16622)
2 reactions and 2 genes.
The model assigns no subsystems; reactions are grouped by the KEGG pathway of their KEGG reaction, so a group may be only a fragment of its pathway. Arrows are two-way because the pipeline did not curate directions.

reaction | equation | compartment | EC | gene rule | PMID
MNXR32524_i: L-tyrosine:2-oxoglutarate aminotransferase | 2-oxoglutarate + L-tyrosine zwitterion ⇌ 3-(4-hydroxyphenyl)pyruvate + L-glutamate | intracellular | 2.6.1.1, 2.6.1.5, 2.6.1.57, 2.6.1.9 | Gbem_3287 or Gbem_0236 | -
MNXR14134_i: L-Tyrosine:oxygen oxidoreductase (deaminating) | H(+) + H2O + dioxygen + L-tyrosine zwitterion ⇌ H(+) + NH4(+) + 3-(4-hydroxyphenyl)pyruvate + hydrogen peroxide | intracellular | 1.4.3.2 | Gbem_0236 or Gbem_3287 | -